GCF_000203855.3_ASM20385v3_genomic (zimmmermann-kogadeeva-group/GEMsembler): (-)-dehydrodiconiferyl alcohol degradation
Organism: an organism or community that the file does not name
5 reactions and 2 genes.

reaction | equation | compartment | EC | gene rule | PMID
Benzaldehyde:NAD+ oxidoreductase | H2O + NAD + Benzaldehyde <=> 2 H+ + NADH + Benzoate | cytosol | 1.2.1.28 | - | -
Gentisate aldehyde:NAD+ oxidoreductase | H2O + NAD + Gentisate aldehyde <=> 2 H+ + NADH + Gentisate | cytosol | 1.2.1.29 | - | -
4-Hydroxyphenylacetaldehyde:NAD+ oxidoreductase | H2O + NAD + 4-Hydroxyphenylacetaldehyde <=> 2 H+ + NADH + 4-Hydroxyphenylacetate | cytosol | 1.2.1.5 | NC_004567.2_2751277_2752692 | -
3,4-Dihydroxyphenylacetaldehyde:NAD+ oxidoreductase | H2O + NAD + Protocatechuatealdehyde <=> 2 H+ + NADH + Homoprotocatechuate | cytosol | 1.2.1.3, 1.1.1.70 | NC_004567.2_47266_48648 | -
p-cumic aldehyde:NAD+ oxidoreductase | H2O + NAD + Cuminaldehyde <=> 2 H+ + NADH + p-Cumate | cytosol | 1.2.1.29 | - | -